Biosynthesis of nucleotide sugars - Allobranchiibius sp. GilTou73
KEGG pathway alx01250
Organism: Allobranchiibius sp. GilTou73 (Prokaryotes > Bacteria > Actinomycetota > Allobranchiibius)
Projected from a reference pathway through KEGG orthologs, so not all of it need apply to this organism.
Class: Pathway map

## UDP-MurNAc biosynthesis, Fru-6P => UDP-MurNAc (module M00995, complete in this genome)
1) D-Fructose 6-phosphate => D-Glucosamine 6-phosphate. L-Glutamine + D-Fructose 6-phosphate <=> L-Glutamate + D-Glucosamine 6-phosphate (R00768, EC 2.6.1.16). Catalysed by glutamine---fructose-6-phosphate transaminase (isomerizing): glmS (LVQ62_05070), glmS (LVQ62_17250).
2) D-Glucosamine 6-phosphate => alpha-D-Glucosamine 1-phosphate. alpha-D-Glucosamine 1-phosphate <=> D-Glucosamine 6-phosphate (R02060, EC 5.4.2.10). Catalysed by phosphoglucosamine mutase: glmM (LVQ62_07450).
3) alpha-D-Glucosamine 1-phosphate => N-Acetyl-alpha-D-glucosamine 1-phosphate. Acetyl-CoA + alpha-D-Glucosamine 1-phosphate <=> CoA + N-Acetyl-alpha-D-glucosamine 1-phosphate (R05332, EC 2.3.1.157). Catalysed by bifunctional UDP-N-acetylglucosamine pyrophosphorylase / glucosamine-1-phosphate N-acetyltransferase: glmU (LVQ62_00130).
4) N-Acetyl-alpha-D-glucosamine 1-phosphate => UDP-N-acetyl-alpha-D-glucosamine. UTP + N-Acetyl-alpha-D-glucosamine 1-phosphate <=> Diphosphate + UDP-N-acetyl-alpha-D-glucosamine (R00416, EC 2.7.7.23). Catalysed by bifunctional UDP-N-acetylglucosamine pyrophosphorylase / glucosamine-1-phosphate N-acetyltransferase: glmU.
5) UDP-N-acetyl-alpha-D-glucosamine => UDP-N-acetyl-3-(1-carboxyvinyl)-D-glucosamine. Phosphoenolpyruvate + UDP-N-acetyl-alpha-D-glucosamine <=> UDP-N-acetyl-3-(1-carboxyvinyl)-D-glucosamine + Orthophosphate (R00660, EC 2.5.1.7). Catalysed by UDP-N-acetylglucosamine 1-carboxyvinyltransferase: LVQ62_10865.
6) UDP-N-acetyl-3-(1-carboxyvinyl)-D-glucosamine => UDP-N-acetylmuramate. UDP-N-acetylmuramate + NAD+ <=> UDP-N-acetyl-3-(1-carboxyvinyl)-D-glucosamine + NADH + H+ (R03191, EC 1.3.1.98). Catalysed by UDP-N-acetylmuramate dehydrogenase: LVQ62_06955. Alternatively: UDP-N-acetylmuramate + NADP+ <=> UDP-N-acetyl-3-(1-carboxyvinyl)-D-glucosamine + NADPH + H+ (R03192, EC 1.3.1.98). Catalysed by UDP-N-acetylmuramate dehydrogenase: LVQ62_06955.

## UDP-Glc biosynthesis, Glc => UDP-Glc (module M00549, complete in this genome)
1) alpha-D-Glucose => alpha-D-Glucose 6-phosphate. ATP + alpha-D-Glucose <=> ADP + alpha-D-Glucose 6-phosphate (R01786, EC 2.7.1.2). Catalysed by glucokinase: LVQ62_10520, LVQ62_10525. Alternatively: Polyphosphate + alpha-D-Glucose <=> Polyphosphate + alpha-D-Glucose 6-phosphate (R02189, EC 2.7.1.63). Catalysed by polyphosphate glucokinase: LVQ62_14055.
2) alpha-D-Glucose 6-phosphate => D-Glucose 1-phosphate. D-Glucose 1-phosphate <=> alpha-D-Glucose 6-phosphate (R00959, EC 5.4.2.2). Catalysed by phosphoglucomutase: pgm (LVQ62_08820).
3) D-Glucose 1-phosphate => UDP-glucose. UTP + D-Glucose 1-phosphate <=> Diphosphate + UDP-glucose (R00289, EC 2.7.7.9). Catalysed by UTP--glucose-1-phosphate uridylyltransferase: galU (LVQ62_00270).

## GDP-Man biosynthesis, Fru-6P => GDP-Man (module M01000, complete in this genome)
1) D-Fructose 6-phosphate <=> D-Mannose 6-phosphate. D-Mannose 6-phosphate <=> D-Fructose 6-phosphate (R00772, EC 5.3.1.8). Catalysed by mannose-6-phosphate isomerase: manA (LVQ62_06245).
2) D-Mannose 6-phosphate <=> D-Mannose 1-phosphate (R01818, EC 5.4.2.8). Catalysed by phosphomannomutase: LVQ62_08280, LVQ62_16185.
3) D-Mannose 1-phosphate => GDP-mannose. GTP + D-Mannose 1-phosphate <=> Diphosphate + GDP-mannose (R00885, EC 2.7.7.13). Catalysed by mannose-1-phosphate guanylyltransferase: LVQ62_11725; mannose-1-phosphate guanylyltransferase: LVQ62_08135.

## UDP-Gal biosynthesis, Gal => UDP-Gal (module M00554, complete in this genome)
1) alpha-D-Galactose => alpha-D-Galactose 1-phosphate. ATP + alpha-D-Galactose <=> ADP + alpha-D-Galactose 1-phosphate (R01092, EC 2.7.1.6). Catalysed by galactokinase: galK (LVQ62_13295).
2) alpha-D-Galactose 1-phosphate => UDP-alpha-D-galactose. UDP-glucose + alpha-D-Galactose 1-phosphate <=> D-Glucose 1-phosphate + UDP-alpha-D-galactose (R00955, EC 2.7.7.12). Catalysed by UDPglucose--hexose-1-phosphate uridylyltransferase: galT (LVQ62_13300).

## GDP-L-Fuc biosynthesis, GDP-Man => GDP-L-Fuc (module M01016, complete in this genome)
1) GDP-mannose => GDP-4-dehydro-6-deoxy-D-mannose. GDP-mannose <=> GDP-4-dehydro-6-deoxy-D-mannose + H2O (R00888, EC 4.2.1.47). Catalysed by GDPmannose 4,6-dehydratase: gmd (LVQ62_03915).
2) GDP-4-dehydro-6-deoxy-D-mannose => GDP-L-fucose. GDP-L-fucose + NADP+ <=> GDP-4-dehydro-6-deoxy-D-mannose + NADPH + H+ (R05692, EC 1.1.1.271). Catalysed by GDP-L-fucose synthase: LVQ62_03910.

## dTDP-L-Rha biosynthesis, Glc-1P => dTDP-L-Rha (module M00793, partly present)
1) D-Glucose 1-phosphate => dTDP-glucose. Reaction R02328. No gene is listed for this step.
2) dTDP-glucose => dTDP-4-oxo-6-deoxy-D-glucose. dTDP-glucose <=> dTDP-4-oxo-6-deoxy-D-glucose + H2O (R06513, EC 4.2.1.46). Catalysed by dTDP-glucose 4,6-dehydratase: rfbB (LVQ62_08365), LVQ62_11835.
3) dTDP-4-oxo-6-deoxy-D-glucose <=> dTDP-4-dehydro-beta-L-rhamnose (R06514, EC 5.1.3.13). Catalysed by dTDP-4-dehydrorhamnose 3,5-epimerase: rfbC (LVQ62_04630).
4) dTDP-4-dehydro-beta-L-rhamnose => dTDP-L-rhamnose. dTDP-L-rhamnose + NADP+ <=> dTDP-4-dehydro-beta-L-rhamnose + NADPH + H+ (R02777, EC 1.1.1.133). Catalysed by dTDP-4-dehydrorhamnose reductase: rfbD (LVQ62_08370).

## GDP-DDmanHep biosynthesis, sedoheptulose-7P => GDP-DDmanHep (module M01028, partly present)
1) Sedoheptulose 7-phosphate <=> D-glycero-alpha-D-manno-Heptose 7-phosphate (R09769, EC 5.3.1.28). Catalysed by D-sedoheptulose 7-phosphate isomerase: LVQ62_11825.
2) D-glycero-alpha-D-manno-Heptose 7-phosphate => D-glycero-alpha-D-manno-Heptose 1,7-bisphosphate. D-glycero-alpha-D-manno-Heptose 7-phosphate + ATP <=> D-glycero-alpha-D-manno-Heptose 1,7-bisphosphate + ADP (R09770, EC 2.7.1.168). Catalysed by D-glycero-alpha-D-manno-heptose-7-phosphate kinase: LVQ62_11820.
3) D-glycero-alpha-D-manno-Heptose 1,7-bisphosphate => D-glycero-alpha-D-manno-Heptose 1-phosphate. D-glycero-alpha-D-manno-Heptose 1,7-bisphosphate + H2O <=> D-glycero-alpha-D-manno-Heptose 1-phosphate + Orthophosphate (R09771, EC 3.1.3.83). Catalysed by D-glycero-D-manno-heptose 1,7-bisphosphate phosphatase: LVQ62_00205.
4) D-glycero-alpha-D-manno-Heptose 1-phosphate => GDP-D-glycero-alpha-D-manno-heptose. Reaction R09772. No gene is listed for this step.

## Further reactions
UDP-N-acetyl-alpha-D-glucosamine => UDP-2-acetamido-2,6-dideoxy-beta-L-arabino-hexos-4-ulose. UDP-N-acetyl-alpha-D-glucosamine <=> UDP-2-acetamido-2,6-dideoxy-beta-L-arabino-hexos-4-ulose + H2O (R09697, EC 4.2.1.115). Catalysed by UDP-N-acetylglucosamine 4,6-dehydratase: pseB (LVQ62_16330).
Sedoheptulose 7-phosphate <=> D-glycero-beta-D-manno-Heptose 7-phosphate (R05645, EC 5.3.1.28). Catalysed by D-sedoheptulose 7-phosphate isomerase: LVQ62_11825.
D-glycero-beta-D-manno-Heptose 1,7-bisphosphate => D-glycero-beta-D-manno-Heptose 1-phosphate. D-glycero-beta-D-manno-Heptose 1,7-bisphosphate + H2O <=> D-glycero-beta-D-manno-Heptose 1-phosphate + Orthophosphate (R05647, EC 3.1.3.82). Catalysed by D-glycero-D-manno-heptose 1,7-bisphosphate phosphatase: LVQ62_00205.
dTDP-3-methyl-4-oxo-2,6-dideoxy-D-glucose <=> dTDP-3-methyl-4-oxo-2,6-dideoxy-L-allose (R08934, EC 5.1.3.-). Catalysed by 5-epimerase: LVQ62_08355.
dTDP-4-oxo-2,6-dideoxy-D-allose <=> dTDP-4-oxo-2,6-dideoxy-L-mannose (R06433, EC 5.1.3.-). Catalysed by 5-epimerase: LVQ62_08355.
dTDP-3-N,N-dimethylamino-2,3,6-trideoxy-4-keto-D-glucose <=> dTDP-3-N,N-dimethylamino-4-oxo-2,3,6-trideoxy-L-allose (R11046, EC 5.1.3.-). Catalysed by 5-epimerase: LVQ62_08355.
D-Glucose 1-phosphate => CDP-glucose. CTP + D-Glucose 1-phosphate <=> Diphosphate + CDP-glucose (R00956, EC 2.7.7.33). Catalysed by glucose-1-phosphate cytidylyltransferase: LVQ62_04615.
UDP-N-acetyl-alpha-D-glucosamine => UDP-N-acetyl-2-amino-2-deoxy-D-glucuronate. UDP-N-acetyl-alpha-D-glucosamine + 2 NAD+ + H2O <=> UDP-N-acetyl-2-amino-2-deoxy-D-glucuronate + 2 NADH + 2 H+ (R00421, EC 1.1.1.136). Catalysed by UDP-N-acetyl-D-glucosamine dehydrogenase: LVQ62_08035.
UDP-glucose => UDP-glucuronate. UDP-glucose + H2O + 2 NAD+ <=> UDP-glucuronate + 2 NADH + 2 H+ (R00286, EC 1.1.1.22). Catalysed by UDPglucose 6-dehydrogenase: LVQ62_13000.
UDP-glucose <=> UDP-alpha-D-galactose (R00291, EC 5.1.3.2). Catalysed by UDP-glucose 4-epimerase: LVQ62_00875, galE (LVQ62_02580).
dTDP-3-amino-2,3,6-trideoxy-C-methyl-D-erythro-hexopyranos-4-ulose <=> dTDP-L-4-oxovancosamine (R06628, EC 5.1.3.-). Catalysed by 5-epimerase: LVQ62_08355.
dTDP-3-amino-2,3,6-trideoxy-4-keto-D-glucose <=> dTDP-3-amino-4-oxo-2,3,6-trideoxy-L-allose (R11138). Catalysed by 5-epimerase: LVQ62_08355.
D-Glucose 1-phosphate => ADP-glucose. ATP + D-Glucose 1-phosphate <=> Diphosphate + ADP-glucose (R00948, EC 2.7.7.27). Catalysed by glucose-1-phosphate adenylyltransferase: glgC (LVQ62_12220).
dTDP-6-deoxy-beta-L-talose <=> dTDP-L-rhamnose (R10279, EC 5.1.3.25). Catalysed by dTDP-L-rhamnose 4-epimerase: LVQ62_06840, LVQ62_09930.
alpha-D-Glucose 6-phosphate <=> D-Fructose 6-phosphate (R13199, EC 5.3.1.9). Catalysed by glucose-6-phosphate isomerase: LVQ62_12020.
D-Fructose => D-Fructose 6-phosphate. ATP + D-Fructose <=> ADP + D-Fructose 6-phosphate (R00760, EC 2.7.1.4). Catalysed by fructokinase: LVQ62_07525.

## Modules complete in this genome
UDP-Glc biosynthesis, Glc => UDP-Glc (M00549)
UDP-Gal biosynthesis, Gal => UDP-Gal (M00554)
UDP-GlcNAc biosynthesis, prokaryotes, Fru-6P => UDP-GlcNAc (M00909)
UDP-MurNAc biosynthesis, Fru-6P => UDP-MurNAc (M00995)
GDP-L-Fuc biosynthesis, GDP-Man => GDP-L-Fuc (M01016)
GDP-Man biosynthesis, Fru-6P => GDP-Man (M01000)
